Organism: Homo sapiens

## Associated metabolites
PA(18:3(6Z,9Z,12Z)/20:4(5Z,8Z,11Z,14Z)-OH(19S)); PA(18:3(6Z,9Z,12Z)/20:4(5Z,8Z,11Z,14Z)-OH(20)); PA(18:3(6Z,9Z,12Z)/20:4(6E,8Z,11Z,13E)-2OH(5S,15S)); PA(18:3(6Z,9Z,12Z)/20:4(6E,8Z,11Z,14Z)+=O(5)); PA(18:3(6Z,9Z,12Z)/20:4(6E,8Z,11Z,14Z)-OH(5S)); PA(18:3(6Z,9Z,12Z)/20:4(6Z,8E,10E,14Z)-2OH(5S,12R)); PA(18:3(6Z,9Z,12Z)/20:4(7E,9E,11Z,13E)-3OH(5S,6R,15S)); PA(18:3(6Z,9Z,12Z)/20:4(8Z,11Z,14Z,17Z)); PA(18:3(6Z,9Z,12Z)/20:4(8Z,11Z,14Z,17Z)-2OH(5S,6R)); PA(18:3(6Z,9Z,12Z)/20:5(5Z,8Z,10E,14Z,17Z)-OH(12)); PA(18:3(6Z,9Z,12Z)/20:5(5Z,8Z,11Z,14Z,16E)-OH(18)); PA(18:3(6Z,9Z,12Z)/20:5(5Z,8Z,11Z,14Z,16E)-OH(18R)); PA(18:3(6Z,9Z,12Z)/20:5(5Z,8Z,11Z,14Z,17Z)); PA(18:3(6Z,9Z,12Z)/20:5(6E,8Z,11Z,14Z,17Z)-OH(5)); PA(18:3(6Z,9Z,12Z)/20:5(7Z,9Z,11E,13E,17Z)-3OH(5,6,15)); PA(18:3(6Z,9Z,12Z)/22:0); PA(18:3(6Z,9Z,12Z)/22:1(13Z)); PA(18:3(6Z,9Z,12Z)/22:2(13Z,16Z)); PA(18:3(6Z,9Z,12Z)/22:4(7Z,10Z,13Z,16Z)); PA(18:3(6Z,9Z,12Z)/22:5(4Z,7Z,10Z,13Z,16Z)); PA(18:3(6Z,9Z,12Z)/22:5(4Z,7Z,10Z,13Z,19Z)-O(16,17)); PA(18:3(6Z,9Z,12Z)/22:5(7Z,10Z,13Z,16Z,19Z)); PA(18:3(6Z,9Z,12Z)/22:6(4Z,7Z,10Z,12E,16Z,19Z)-OH(14)); PA(18:3(6Z,9Z,12Z)/22:6(4Z,7Z,10Z,13E,15E,19Z)-OH(17)); PA(18:3(6Z,9Z,12Z)/22:6(4Z,7Z,10Z,13Z,16Z,19Z)); PA(18:3(6Z,9Z,12Z)/22:6(4Z,7Z,11E,13Z,15E,19Z)-2OH(10S,17)); PA(18:3(6Z,9Z,12Z)/22:6(4Z,8Z,10Z,13Z,16Z,19Z)-OH(7)); PA(18:3(6Z,9Z,12Z)/22:6(5Z,7Z,10Z,13Z,16Z,19Z)-OH(4)); PA(18:3(6Z,9Z,12Z)/22:6(5Z,8E,10Z,13Z,15E,19Z)-2OH(7S, 17S)); PA(18:3(6Z,9Z,12Z)/24:0); PA(18:3(6Z,9Z,12Z)/24:1(15Z)); PA(18:3(6Z,9Z,12Z)/5-iso PGF2VI); PA(18:3(6Z,9Z,12Z)/6 keto-PGF1alpha); PA(18:3(6Z,9Z,12Z)/LTE4); PA(18:3(6Z,9Z,12Z)/PGD1); PA(18:3(6Z,9Z,12Z)/PGD2); PA(18:3(6Z,9Z,12Z)/PGE1); PA(18:3(6Z,9Z,12Z)/PGE2); PA(18:3(6Z,9Z,12Z)/PGF1alpha); PA(18:3(6Z,9Z,12Z)/PGF2alpha); PA(18:3(6Z,9Z,12Z)/PGJ2); PA(18:3(6Z,9Z,12Z)/TXB2); PA(18:3(9,11,15)-OH(13)/10:0); PA(18:3(9,11,15)-OH(13)/12:0); PA(18:3(9,11,15)-OH(13)/13:0); PA(18:3(9,11,15)-OH(13)/14:0); PA(18:3(9,11,15)-OH(13)/14:1(9Z)); PA(18:3(9,11,15)-OH(13)/15:0); PA(18:3(9,11,15)-OH(13)/16:0); PA(18:3(9,11,15)-OH(13)/16:1(9Z)); PA(18:3(9,11,15)-OH(13)/17:0); PA(18:3(9,11,15)-OH(13)/18:0); PA(18:3(9,11,15)-OH(13)/18:1(11Z)); PA(18:3(9,11,15)-OH(13)/18:1(9Z)); PA(18:3(9,11,15)-OH(13)/18:2(9Z,11Z)); PA(18:3(9,11,15)-OH(13)/18:2(9Z,12Z)); PA(18:3(9,11,15)-OH(13)/18:3(6Z,9Z,12Z)); PA(18:3(9,11,15)-OH(13)/18:3(9Z,12Z,15Z)); PA(18:3(9,11,15)-OH(13)/18:4(6Z,9Z,12Z,15Z)); PA(18:3(9,11,15)-OH(13)/19:0); PA(18:3(9,11,15)-OH(13)/19:2(10Z,13Z)); PA(18:3(9,11,15)-OH(13)/20:0); PA(18:3(9,11,15)-OH(13)/20:1(11Z)); PA(18:3(9,11,15)-OH(13)/20:2(11Z,14Z)); PA(18:3(9,11,15)-OH(13)/20:3(5Z,8Z,11Z)); PA(18:3(9,11,15)-OH(13)/20:3(8Z,11Z,14Z)); PA(18:3(9,11,15)-OH(13)/20:4(5Z,8Z,11Z,14Z)); PA(18:3(9,11,15)-OH(13)/20:4(8Z,11Z,14Z,17Z)); PA(18:3(9,11,15)-OH(13)/20:5(5Z,8Z,11Z,14Z,17Z)); PA(18:3(9,11,15)-OH(13)/21:0); PA(18:3(9,11,15)-OH(13)/22:0); PA(18:3(9,11,15)-OH(13)/22:1(13Z)); PA(18:3(9,11,15)-OH(13)/22:2(13Z,16Z)); PA(18:3(9,11,15)-OH(13)/22:4(7Z,10Z,13Z,16Z)); PA(18:3(9,11,15)-OH(13)/22:5(4Z,7Z,10Z,13Z,16Z)); PA(18:3(9,11,15)-OH(13)/22:5(7Z,10Z,13Z,16Z,19Z)); PA(18:3(9,11,15)-OH(13)/22:6(4Z,7Z,10Z,13Z,16Z,19Z)); PA(18:3(9,11,15)-OH(13)/24:0); PA(18:3(9,11,15)-OH(13)/24:1(15Z)); PA(18:3(9,11,15)-OH(13)/2:0); PA(18:3(9,11,15)-OH(13)/8:0); PA(18:3(9,11,15)-OH(13)/a-13:0); PA(18:3(9,11,15)-OH(13)/a-15:0); PA(18:3(9,11,15)-OH(13)/a-17:0); PA(18:3(9,11,15)-OH(13)/a-21:0); PA(18:3(9,11,15)-OH(13)/a-25:0); PA(18:3(9,11,15)-OH(13)/i-12:0); PA(18:3(9,11,15)-OH(13)/i-13:0); PA(18:3(9,11,15)-OH(13)/i-14:0); PA(18:3(9,11,15)-OH(13)/i-15:0); PA(18:3(9,11,15)-OH(13)/i-16:0); PA(18:3(9,11,15)-OH(13)/i-17:0); PA(18:3(9,11,15)-OH(13)/i-18:0); PA(18:3(9,11,15)-OH(13)/i-19:0); PA(18:3(9,11,15)-OH(13)/i-20:0); PA(18:3(9,11,15)-OH(13)/i-21:0); PA(18:3(9,11,15)-OH(13)/i-22:0); PA(18:3(9,11,15)-OH(13)/i-24:0); PA(18:3(9,11,15)-OH(13)/P-16:0); PA(18:3(9Z,12Z,15Z)/14:0); PA(18:3(9Z,12Z,15Z)/14:1(9Z)); PA(18:3(9Z,12Z,15Z)/15:0); PA(18:3(9Z,12Z,15Z)/16:0); PA(18:3(9Z,12Z,15Z)/16:1(9Z)); PA(18:3(9Z,12Z,15Z)/18:0); PA(18:3(9Z,12Z,15Z)/18:1(11Z)); PA(18:3(9Z,12Z,15Z)/18:1(12Z)-2OH(9,10)); PA(18:3(9Z,12Z,15Z)/18:1(12Z)-O(9S,10R)); PA(18:3(9Z,12Z,15Z)/18:1(9Z)); PA(18:3(9Z,12Z,15Z)/18:1(9Z)-O(12,13)); PA(18:3(9Z,12Z,15Z)/18:2(10E,12Z)+=O(9)); PA(18:3(9Z,12Z,15Z)/18:2(9Z,11E)+=O(13)); PA(18:3(9Z,12Z,15Z)/18:2(9Z,12Z)); PA(18:3(9Z,12Z,15Z)/18:3(10,12,15)-OH(9)); PA(18:3(9Z,12Z,15Z)/18:3(6Z,9Z,12Z)); PA(18:3(9Z,12Z,15Z)/18:3(9,11,15)-OH(13)); PA(18:3(9Z,12Z,15Z)/18:3(9Z,12Z,15Z)); PA(18:3(9Z,12Z,15Z)/18:4(6Z,9Z,12Z,15Z)); PA(18:3(9Z,12Z,15Z)/20:0); PA(18:3(9Z,12Z,15Z)/20:1(11Z)); PA(18:3(9Z,12Z,15Z)/20:2(11Z,14Z)); PA(18:3(9Z,12Z,15Z)/20:3(5Z,11Z,14Z)-O(8,9)); PA(18:3(9Z,12Z,15Z)/20:3(5Z,8Z,11Z)); PA(18:3(9Z,12Z,15Z)/20:3(5Z,8Z,11Z)-O(14R,15S)); PA(18:3(9Z,12Z,15Z)/20:3(5Z,8Z,14Z)-O(11S,12R)); PA(18:3(9Z,12Z,15Z)/20:3(6,8,11)-OH(5)); PA(18:3(9Z,12Z,15Z)/20:3(8Z,11Z,14Z)); PA(18:3(9Z,12Z,15Z)/20:3(8Z,11Z,14Z)-2OH(5,6)); PA(18:3(9Z,12Z,15Z)/20:3(8Z,11Z,14Z)-O(5,6)); PA(18:3(9Z,12Z,15Z)/20:4(5E,8Z,12Z,14Z)-OH(11R)); PA(18:3(9Z,12Z,15Z)/20:4(5Z,7E,11Z,14Z)-OH(9)); PA(18:3(9Z,12Z,15Z)/20:4(5Z,8Z,10E,14Z)-OH(12S)); PA(18:3(9Z,12Z,15Z)/20:4(5Z,8Z,11Z,13E)+=O(15)); PA(18:3(9Z,12Z,15Z)/20:4(5Z,8Z,11Z,13E)-OH(15S)); PA(18:3(9Z,12Z,15Z)/20:4(5Z,8Z,11Z,14Z)); PA(18:3(9Z,12Z,15Z)/20:4(5Z,8Z,11Z,14Z)-OH(16R)); PA(18:3(9Z,12Z,15Z)/20:4(5Z,8Z,11Z,14Z)-OH(17)); PA(18:3(9Z,12Z,15Z)/20:4(5Z,8Z,11Z,14Z)-OH(18R)); PA(18:3(9Z,12Z,15Z)/20:4(5Z,8Z,11Z,14Z)-OH(19S)); PA(18:3(9Z,12Z,15Z)/20:4(5Z,8Z,11Z,14Z)-OH(20)); PA(18:3(9Z,12Z,15Z)/20:4(6E,8Z,11Z,13E)-2OH(5S,15S)); PA(18:3(9Z,12Z,15Z)/20:4(6E,8Z,11Z,14Z)+=O(5)); PA(18:3(9Z,12Z,15Z)/20:4(6E,8Z,11Z,14Z)-OH(5S)); PA(18:3(9Z,12Z,15Z)/20:4(6Z,8E,10E,14Z)-2OH(5S,12R)); PA(18:3(9Z,12Z,15Z)/20:4(7E,9E,11Z,13E)-3OH(5S,6R,15S)); PA(18:3(9Z,12Z,15Z)/20:4(8Z,11Z,14Z,17Z)); PA(18:3(9Z,12Z,15Z)/20:4(8Z,11Z,14Z,17Z)-2OH(5S,6R)); PA(18:3(9Z,12Z,15Z)/20:5(5Z,8Z,10E,14Z,17Z)-OH(12)); PA(18:3(9Z,12Z,15Z)/20:5(5Z,8Z,11Z,14Z,16E)-OH(18)); PA(18:3(9Z,12Z,15Z)/20:5(5Z,8Z,11Z,14Z,16E)-OH(18R)); PA(18:3(9Z,12Z,15Z)/20:5(5Z,8Z,11Z,14Z,17Z)); PA(18:3(9Z,12Z,15Z)/20:5(6E,8Z,11Z,14Z,17Z)-OH(5)); PA(18:3(9Z,12Z,15Z)/20:5(7Z,9Z,11E,13E,17Z)-3OH(5,6,15)); PA(18:3(9Z,12Z,15Z)/22:0); PA(18:3(9Z,12Z,15Z)/22:1(13Z)); PA(18:3(9Z,12Z,15Z)/22:2(13Z,16Z)); PA(18:3(9Z,12Z,15Z)/22:4(7Z,10Z,13Z,16Z)); PA(18:3(9Z,12Z,15Z)/22:5(4Z,7Z,10Z,13Z,16Z)); PA(18:3(9Z,12Z,15Z)/22:5(4Z,7Z,10Z,13Z,19Z)-O(16,17)); PA(18:3(9Z,12Z,15Z)/22:5(7Z,10Z,13Z,16Z,19Z)); PA(18:3(9Z,12Z,15Z)/22:6(4Z,7Z,10Z,12E,16Z,19Z)-OH(14)); PA(18:3(9Z,12Z,15Z)/22:6(4Z,7Z,10Z,13E,15E,19Z)-OH(17)); PA(18:3(9Z,12Z,15Z)/22:6(4Z,7Z,10Z,13Z,16Z,19Z)); PA(18:3(9Z,12Z,15Z)/22:6(4Z,7Z,11E,13Z,15E,19Z)-2OH(10S,17)); PA(18:3(9Z,12Z,15Z)/22:6(4Z,8Z,10Z,13Z,16Z,19Z)-OH(7)); PA(18:3(9Z,12Z,15Z)/22:6(5Z,7Z,10Z,13Z,16Z,19Z)-OH(4)); PA(18:3(9Z,12Z,15Z)/22:6(5Z,8E,10Z,13Z,15E,19Z)-2OH(7S, 17S)); PA(18:3(9Z,12Z,15Z)/24:0); PA(18:3(9Z,12Z,15Z)/24:1(15Z)); PA(18:3(9Z,12Z,15Z)/5-iso PGF2VI); PA(18:3(9Z,12Z,15Z)/6 keto-PGF1alpha); PA(18:3(9Z,12Z,15Z)/LTE4); PA(18:3(9Z,12Z,15Z)/PGD1); PA(18:3(9Z,12Z,15Z)/PGD2); PA(18:3(9Z,12Z,15Z)/PGE1); PA(18:3(9Z,12Z,15Z)/PGE2); PA(18:3(9Z,12Z,15Z)/PGF1alpha); PA(18:3(9Z,12Z,15Z)/PGF2alpha); PA(18:3(9Z,12Z,15Z)/PGJ2); PA(18:3(9Z,12Z,15Z)/TXB2); PA(18:4(6Z,9Z,12Z,15Z)/14:0); PA(18:4(6Z,9Z,12Z,15Z)/14:1(9Z)); PA(18:4(6Z,9Z,12Z,15Z)/15:0); PA(18:4(6Z,9Z,12Z,15Z)/16:0); PA(18:4(6Z,9Z,12Z,15Z)/16:1(9Z)); PA(18:4(6Z,9Z,12Z,15Z)/18:0); PA(18:4(6Z,9Z,12Z,15Z)/18:1(11Z)); PA(18:4(6Z,9Z,12Z,15Z)/18:1(12Z)-2OH(9,10)); PA(18:4(6Z,9Z,12Z,15Z)/18:1(12Z)-O(9S,10R)); PA(18:4(6Z,9Z,12Z,15Z)/18:1(9Z)); PA(18:4(6Z,9Z,12Z,15Z)/18:1(9Z)-O(12,13)); PA(18:4(6Z,9Z,12Z,15Z)/18:2(10E,12Z)+=O(9)); PA(18:4(6Z,9Z,12Z,15Z)/18:2(9Z,11E)+=O(13)); PA(18:4(6Z,9Z,12Z,15Z)/18:2(9Z,12Z)); PA(18:4(6Z,9Z,12Z,15Z)/18:3(10,12,15)-OH(9)); PA(18:4(6Z,9Z,12Z,15Z)/18:3(6Z,9Z,12Z)); PA(18:4(6Z,9Z,12Z,15Z)/18:3(9,11,15)-OH(13)); PA(18:4(6Z,9Z,12Z,15Z)/18:3(9Z,12Z,15Z)); PA(18:4(6Z,9Z,12Z,15Z)/18:4(6Z,9Z,12Z,15Z)); PA(18:4(6Z,9Z,12Z,15Z)/20:0); PA(18:4(6Z,9Z,12Z,15Z)/20:1(11Z)); PA(18:4(6Z,9Z,12Z,15Z)/20:2(11Z,14Z)); PA(18:4(6Z,9Z,12Z,15Z)/20:3(5Z,11Z,14Z)-O(8,9)); PA(18:4(6Z,9Z,12Z,15Z)/20:3(5Z,8Z,11Z)); PA(18:4(6Z,9Z,12Z,15Z)/20:3(5Z,8Z,11Z)-O(14R,15S)); PA(18:4(6Z,9Z,12Z,15Z)/20:3(5Z,8Z,14Z)-O(11S,12R)); PA(18:4(6Z,9Z,12Z,15Z)/20:3(6,8,11)-OH(5)); PA(18:4(6Z,9Z,12Z,15Z)/20:3(8Z,11Z,14Z)); PA(18:4(6Z,9Z,12Z,15Z)/20:3(8Z,11Z,14Z)-2OH(5,6)); PA(18:4(6Z,9Z,12Z,15Z)/20:3(8Z,11Z,14Z)-O(5,6)); PA(18:4(6Z,9Z,12Z,15Z)/20:4(5E,8Z,12Z,14Z)-OH(11R)); PA(18:4(6Z,9Z,12Z,15Z)/20:4(5Z,7E,11Z,14Z)-OH(9)); PA(18:4(6Z,9Z,12Z,15Z)/20:4(5Z,8Z,10E,14Z)-OH(12S)); PA(18:4(6Z,9Z,12Z,15Z)/20:4(5Z,8Z,11Z,13E)+=O(15)); PA(18:4(6Z,9Z,12Z,15Z)/20:4(5Z,8Z,11Z,13E)-OH(15S)); PA(18:4(6Z,9Z,12Z,15Z)/20:4(5Z,8Z,11Z,14Z)); PA(18:4(6Z,9Z,12Z,15Z)/20:4(5Z,8Z,11Z,14Z)-OH(16R)); PA(18:4(6Z,9Z,12Z,15Z)/20:4(5Z,8Z,11Z,14Z)-OH(17)); PA(18:4(6Z,9Z,12Z,15Z)/20:4(5Z,8Z,11Z,14Z)-OH(18R)); PA(18:4(6Z,9Z,12Z,15Z)/20:4(5Z,8Z,11Z,14Z)-OH(19S)); PA(18:4(6Z,9Z,12Z,15Z)/20:4(5Z,8Z,11Z,14Z)-OH(20)); PA(18:4(6Z,9Z,12Z,15Z)/20:4(6E,8Z,11Z,13E)-2OH(5S,15S)); PA(18:4(6Z,9Z,12Z,15Z)/20:4(6E,8Z,11Z,14Z)+=O(5)); PA(18:4(6Z,9Z,12Z,15Z)/20:4(6E,8Z,11Z,14Z)-OH(5S)); PA(18:4(6Z,9Z,12Z,15Z)/20:4(6Z,8E,10E,14Z)-2OH(5S,12R)); PA(18:4(6Z,9Z,12Z,15Z)/20:4(7E,9E,11Z,13E)-3OH(5S,6R,15S)); PA(18:4(6Z,9Z,12Z,15Z)/20:4(8Z,11Z,14Z,17Z)); PA(18:4(6Z,9Z,12Z,15Z)/20:4(8Z,11Z,14Z,17Z)-2OH(5S,6R)); PA(18:4(6Z,9Z,12Z,15Z)/20:5(5Z,8Z,10E,14Z,17Z)-OH(12)); PA(18:4(6Z,9Z,12Z,15Z)/20:5(5Z,8Z,11Z,14Z,16E)-OH(18)); PA(18:4(6Z,9Z,12Z,15Z)/20:5(5Z,8Z,11Z,14Z,16E)-OH(18R)); PA(18:4(6Z,9Z,12Z,15Z)/20:5(5Z,8Z,11Z,14Z,17Z)); PA(18:4(6Z,9Z,12Z,15Z)/20:5(6E,8Z,11Z,14Z,17Z)-OH(5)); PA(18:4(6Z,9Z,12Z,15Z)/20:5(7Z,9Z,11E,13E,17Z)-3OH(5,6,15)); PA(18:4(6Z,9Z,12Z,15Z)/22:0); PA(18:4(6Z,9Z,12Z,15Z)/22:1(13Z)); PA(18:4(6Z,9Z,12Z,15Z)/22:2(13Z,16Z)); PA(18:4(6Z,9Z,12Z,15Z)/22:4(7Z,10Z,13Z,16Z)); PA(18:4(6Z,9Z,12Z,15Z)/22:5(4Z,7Z,10Z,13Z,16Z)); PA(18:4(6Z,9Z,12Z,15Z)/22:5(4Z,7Z,10Z,13Z,19Z)-O(16,17)); PA(18:4(6Z,9Z,12Z,15Z)/22:5(7Z,10Z,13Z,16Z,19Z)); PA(18:4(6Z,9Z,12Z,15Z)/22:6(4Z,7Z,10Z,12E,16Z,19Z)-OH(14)); PA(18:4(6Z,9Z,12Z,15Z)/22:6(4Z,7Z,10Z,13E,15E,19Z)-OH(17)); PA(18:4(6Z,9Z,12Z,15Z)/22:6(4Z,7Z,10Z,13Z,16Z,19Z)); PA(18:4(6Z,9Z,12Z,15Z)/22:6(4Z,7Z,11E,13Z,15E,19Z)-2OH(10S,17)); PA(18:4(6Z,9Z,12Z,15Z)/22:6(4Z,8Z,10Z,13Z,16Z,19Z)-OH(7)); PA(18:4(6Z,9Z,12Z,15Z)/22:6(5Z,7Z,10Z,13Z,16Z,19Z)-OH(4)); PA(18:4(6Z,9Z,12Z,15Z)/22:6(5Z,8E,10Z,13Z,15E,19Z)-2OH(7S, 17S)); PA(18:4(6Z,9Z,12Z,15Z)/24:0); PA(18:4(6Z,9Z,12Z,15Z)/24:1(15Z)); PA(18:4(6Z,9Z,12Z,15Z)/5-iso PGF2VI); PA(18:4(6Z,9Z,12Z,15Z)/6 keto-PGF1alpha); PA(18:4(6Z,9Z,12Z,15Z)/LTE4); PA(18:4(6Z,9Z,12Z,15Z)/PGD1); PA(18:4(6Z,9Z,12Z,15Z)/PGD2); PA(18:4(6Z,9Z,12Z,15Z)/PGE1); PA(18:4(6Z,9Z,12Z,15Z)/PGE2); PA(18:4(6Z,9Z,12Z,15Z)/PGF1alpha); PA(18:4(6Z,9Z,12Z,15Z)/PGF2alpha); PA(18:4(6Z,9Z,12Z,15Z)/PGJ2); PA(18:4(6Z,9Z,12Z,15Z)/TXB2); PA(19:0/18:1(12Z)-2OH(9,10)); PA(19:0/18:1(12Z)-O(9S,10R)); PA(19:0/18:1(9Z)-O(12,13)); PA(19:0/18:2(10E,12Z)+=O(9)); PA(19:0/18:2(9Z,11E)+=O(13)); PA(19:0/18:3(10,12,15)-OH(9)); PA(19:0/18:3(9,11,15)-OH(13)); PA(19:0/19:0); PA(19:0/20:0); PA(19:0/20:3(5Z,11Z,14Z)-O(8,9)); PA(19:0/20:3(5Z,8Z,11Z)-O(14R,15S)); PA(19:0/20:3(5Z,8Z,14Z)-O(11S,12R)); PA(19:0/20:3(6,8,11)-OH(5)); PA(19:0/20:3(8Z,11Z,14Z)-2OH(5,6)); PA(19:0/20:3(8Z,11Z,14Z)-O(5,6)); PA(19:0/20:4(5E,8Z,12Z,14Z)-OH(11R)); PA(19:0/20:4(5Z,7E,11Z,14Z)-OH(9)); PA(19:0/20:4(5Z,8Z,10E,14Z)-OH(12S)); PA(19:0/20:4(5Z,8Z,11Z,13E)+=O(15)); PA(19:0/20:4(5Z,8Z,11Z,13E)-OH(15S)); PA(19:0/20:4(5Z,8Z,11Z,14Z)-OH(16R)); PA(19:0/20:4(5Z,8Z,11Z,14Z)-OH(17)); PA(19:0/20:4(5Z,8Z,11Z,14Z)-OH(18R)); PA(19:0/20:4(5Z,8Z,11Z,14Z)-OH(19S)); PA(19:0/20:4(5Z,8Z,11Z,14Z)-OH(20)); PA(19:0/20:4(6E,8Z,11Z,13E)-2OH(5S,15S)); PA(19:0/20:4(6E,8Z,11Z,14Z)+=O(5)); PA(19:0/20:4(6E,8Z,11Z,14Z)-OH(5S)); PA(19:0/20:4(6Z,8E,10E,14Z)-2OH(5S,12R)); PA(19:0/20:4(7E,9E,11Z,13E)-3OH(5S,6R,15S)); PA(19:0/20:4(8Z,11Z,14Z,17Z)-2OH(5S,6R)); PA(19:0/20:5(5Z,8Z,10E,14Z,17Z)-OH(12)); PA(19:0/20:5(5Z,8Z,11Z,14Z,16E)-OH(18)); PA(19:0/20:5(5Z,8Z,11Z,14Z,16E)-OH(18R)); PA(19:0/20:5(6E,8Z,11Z,14Z,17Z)-OH(5)); PA(19:0/20:5(7Z,9Z,11E,13E,17Z)-3OH(5,6,15)); PA(19:0/21:0); PA(19:0/22:0); PA(19:0/22:5(4Z,7Z,10Z,13Z,19Z)-O(16,17)); PA(19:0/22:6(4Z,7Z,10Z,12E,16Z,19Z)-OH(14)); PA(19:0/22:6(4Z,7Z,10Z,13E,15E,19Z)-OH(17)); PA(19:0/22:6(4Z,7Z,11E,13Z,15E,19Z)-2OH(10S,17)); PA(19:0/22:6(4Z,8Z,10Z,13Z,16Z,19Z)-OH(7)); PA(19:0/22:6(5Z,7Z,10Z,13Z,16Z,19Z)-OH(4)); PA(19:0/22:6(5Z,8E,10Z,13Z,15E,19Z)-2OH(7S, 17S)); PA(19:0/5-iso PGF2VI); PA(19:0/6 keto-PGF1alpha); PA(19:0/a-21:0); PA(19:0/a-25:0); PA(19:0/i-20:0); PA(19:0/i-21:0); PA(19:0/i-22:0); PA(19:0/i-24:0); PA(19:0/LTE4); PA(19:0/PGD1); PA(19:0/PGD2); PA(19:0/PGE1); PA(19:0/PGE2); PA(19:0/PGF1alpha); PA(19:0/PGF2alpha); PA(19:0/PGJ2); PA(19:0/TXB2); PA(19:2(10Z,13Z)/18:1(12Z)-2OH(9,10)); PA(19:2(10Z,13Z)/18:1(12Z)-O(9S,10R)); PA(19:2(10Z,13Z)/18:1(9Z)-O(12,13)); PA(19:2(10Z,13Z)/18:2(10E,12Z)+=O(9)); PA(19:2(10Z,13Z)/18:2(9Z,11E)+=O(13)); PA(19:2(10Z,13Z)/18:3(10,12,15)-OH(9)); PA(19:2(10Z,13Z)/18:3(9,11,15)-OH(13)); PA(19:2(10Z,13Z)/20:3(5Z,11Z,14Z)-O(8,9)); PA(19:2(10Z,13Z)/20:3(5Z,8Z,11Z)-O(14R,15S)); PA(19:2(10Z,13Z)/20:3(5Z,8Z,14Z)-O(11S,12R)); PA(19:2(10Z,13Z)/20:3(6,8,11)-OH(5)); PA(19:2(10Z,13Z)/20:3(8Z,11Z,14Z)-2OH(5,6)); PA(19:2(10Z,13Z)/20:3(8Z,11Z,14Z)-O(5,6)); PA(19:2(10Z,13Z)/20:4(5E,8Z,12Z,14Z)-OH(11R)); PA(19:2(10Z,13Z)/20:4(5Z,7E,11Z,14Z)-OH(9)); PA(19:2(10Z,13Z)/20:4(5Z,8Z,10E,14Z)-OH(12S)); PA(19:2(10Z,13Z)/20:4(5Z,8Z,11Z,13E)+=O(15)); PA(19:2(10Z,13Z)/20:4(5Z,8Z,11Z,13E)-OH(15S)); PA(19:2(10Z,13Z)/20:4(5Z,8Z,11Z,14Z)-OH(16R)); PA(19:2(10Z,13Z)/20:4(5Z,8Z,11Z,14Z)-OH(17)); PA(19:2(10Z,13Z)/20:4(5Z,8Z,11Z,14Z)-OH(18R)); PA(19:2(10Z,13Z)/20:4(5Z,8Z,11Z,14Z)-OH(19S)); PA(19:2(10Z,13Z)/20:4(5Z,8Z,11Z,14Z)-OH(20)); PA(19:2(10Z,13Z)/20:4(6E,8Z,11Z,13E)-2OH(5S,15S)); PA(19:2(10Z,13Z)/20:4(6E,8Z,11Z,14Z)+=O(5)); PA(19:2(10Z,13Z)/20:4(6E,8Z,11Z,14Z)-OH(5S)); PA(19:2(10Z,13Z)/20:4(6Z,8E,10E,14Z)-2OH(5S,12R)); PA(19:2(10Z,13Z)/20:4(7E,9E,11Z,13E)-3OH(5S,6R,15S)); PA(19:2(10Z,13Z)/20:4(8Z,11Z,14Z,17Z)-2OH(5S,6R)); PA(19:2(10Z,13Z)/20:5(5Z,8Z,10E,14Z,17Z)-OH(12)); PA(19:2(10Z,13Z)/20:5(5Z,8Z,11Z,14Z,16E)-OH(18)); PA(19:2(10Z,13Z)/20:5(5Z,8Z,11Z,14Z,16E)-OH(18R)); PA(19:2(10Z,13Z)/20:5(6E,8Z,11Z,14Z,17Z)-OH(5)); PA(19:2(10Z,13Z)/20:5(7Z,9Z,11E,13E,17Z)-3OH(5,6,15)); PA(19:2(10Z,13Z)/22:5(4Z,7Z,10Z,13Z,19Z)-O(16,17)); PA(19:2(10Z,13Z)/22:6(4Z,7Z,10Z,12E,16Z,19Z)-OH(14)); PA(19:2(10Z,13Z)/22:6(4Z,7Z,10Z,13E,15E,19Z)-OH(17)); PA(19:2(10Z,13Z)/22:6(4Z,7Z,11E,13Z,15E,19Z)-2OH(10S,17)); PA(19:2(10Z,13Z)/22:6(4Z,8Z,10Z,13Z,16Z,19Z)-OH(7)); PA(19:2(10Z,13Z)/22:6(5Z,7Z,10Z,13Z,16Z,19Z)-OH(4)); PA(19:2(10Z,13Z)/22:6(5Z,8E,10Z,13Z,15E,19Z)-2OH(7S, 17S)); PA(19:2(10Z,13Z)/5-iso PGF2VI); PA(19:2(10Z,13Z)/6 keto-PGF1alpha); PA(19:2(10Z,13Z)/LTE4); PA(19:2(10Z,13Z)/PGD1); PA(19:2(10Z,13Z)/PGD2); PA(19:2(10Z,13Z)/PGE1); PA(19:2(10Z,13Z)/PGE2); PA(19:2(10Z,13Z)/PGF1alpha); PA(19:2(10Z,13Z)/PGF2alpha); PA(19:2(10Z,13Z)/PGJ2); PA(19:2(10Z,13Z)/TXB2); PA(20:0/10:0); PA(20:0/12:0); PA(20:0/13:0); PA(20:0/14:0); PA(20:0/14:1(9Z)); PA(20:0/15:0); PA(20:0/16:0); PA(20:0/16:1(9Z)); PA(20:0/17:0); PA(20:0/18:0); PA(20:0/18:1(11Z)); PA(20:0/18:1(12Z)-2OH(9,10)); PA(20:0/18:1(12Z)-O(9S,10R)); PA(20:0/18:1(9Z)); PA(20:0/18:1(9Z)-O(12,13)); PA(20:0/18:2(10E,12Z)+=O(9)); PA(20:0/18:2(9Z,11E)+=O(13)); PA(20:0/18:2(9Z,12Z)); PA(20:0/18:3(10,12,15)-OH(9)); PA(20:0/18:3(6Z,9Z,12Z)); PA(20:0/18:3(9,11,15)-OH(13)); PA(20:0/18:3(9Z,12Z,15Z)); PA(20:0/18:4(6Z,9Z,12Z,15Z)); PA(20:0/19:0); PA(20:0/20:0); PA(20:0/20:1(11Z)); PA(20:0/20:2(11Z,14Z)); PA(20:0/20:3(5Z,11Z,14Z)-O(8,9)); PA(20:0/20:3(5Z,8Z,11Z)); PA(20:0/20:3(5Z,8Z,11Z)-O(14R,15S)); PA(20:0/20:3(5Z,8Z,14Z)-O(11S,12R)); PA(20:0/20:3(6,8,11)-OH(5)); PA(20:0/20:3(8Z,11Z,14Z)); PA(20:0/20:3(8Z,11Z,14Z)-2OH(5,6)); PA(20:0/20:3(8Z,11Z,14Z)-O(5,6)); PA(20:0/20:4(5E,8Z,12Z,14Z)-OH(11R)); PA(20:0/20:4(5Z,7E,11Z,14Z)-OH(9)); PA(20:0/20:4(5Z,8Z,10E,14Z)-OH(12S)); PA(20:0/20:4(5Z,8Z,11Z,13E)+=O(15)); PA(20:0/20:4(5Z,8Z,11Z,13E)-OH(15S)); PA(20:0/20:4(5Z,8Z,11Z,14Z)); PA(20:0/20:4(5Z,8Z,11Z,14Z)-OH(16R)); PA(20:0/20:4(5Z,8Z,11Z,14Z)-OH(17)); PA(20:0/20:4(5Z,8Z,11Z,14Z)-OH(18R)); PA(20:0/20:4(5Z,8Z,11Z,14Z)-OH(19S)); PA(20:0/20:4(5Z,8Z,11Z,14Z)-OH(20)); PA(20:0/20:4(6E,8Z,11Z,13E)-2OH(5S,15S)); PA(20:0/20:4(6E,8Z,11Z,14Z)+=O(5)); PA(20:0/20:4(6E,8Z,11Z,14Z)-OH(5S)); PA(20:0/20:4(6Z,8E,10E,14Z)-2OH(5S,12R)); PA(20:0/20:4(7E,9E,11Z,13E)-3OH(5S,6R,15S)); PA(20:0/20:4(8Z,11Z,14Z,17Z)); PA(20:0/20:4(8Z,11Z,14Z,17Z)-2OH(5S,6R)); PA(20:0/20:5(5Z,8Z,10E,14Z,17Z)-OH(12)); PA(20:0/20:5(5Z,8Z,11Z,14Z,16E)-OH(18)); PA(20:0/20:5(5Z,8Z,11Z,14Z,16E)-OH(18R)); PA(20:0/20:5(5Z,8Z,11Z,14Z,17Z)); PA(20:0/20:5(6E,8Z,11Z,14Z,17Z)-OH(5)); PA(20:0/20:5(7Z,9Z,11E,13E,17Z)-3OH(5,6,15)); PA(20:0/21:0); PA(20:0/22:0); PA(20:0/22:1(13Z)); PA(20:0/22:2(13Z,16Z)); PA(20:0/22:4(7Z,10Z,13Z,16Z)); PA(20:0/22:5(4Z,7Z,10Z,13Z,16Z)); PA(20:0/22:5(4Z,7Z,10Z,13Z,19Z)-O(16,17)); PA(20:0/22:5(7Z,10Z,13Z,16Z,19Z)); PA(20:0/22:6(4Z,7Z,10Z,12E,16Z,19Z)-OH(14)); PA(20:0/22:6(4Z,7Z,10Z,13E,15E,19Z)-OH(17)); PA(20:0/22:6(4Z,7Z,10Z,13Z,16Z,19Z)); PA(20:0/22:6(4Z,7Z,11E,13Z,15E,19Z)-2OH(10S,17)); PA(20:0/22:6(4Z,8Z,10Z,13Z,16Z,19Z)-OH(7)); PA(20:0/22:6(5Z,7Z,10Z,13Z,16Z,19Z)-OH(4)); PA(20:0/22:6(5Z,8E,10Z,13Z,15E,19Z)-2OH(7S, 17S)); PA(20:0/24:0); PA(20:0/24:1(15Z)); PA(20:0/5-iso PGF2VI); PA(20:0/6 keto-PGF1alpha); PA(20:0/8:0); PA(20:0/a-13:0); PA(20:0/a-15:0); PA(20:0/a-17:0); PA(20:0/a-21:0); PA(20:0/a-25:0); PA(20:0/i-12:0); PA(20:0/i-13:0); PA(20:0/i-14:0); PA(20:0/i-15:0); PA(20:0/i-16:0); PA(20:0/i-17:0); PA(20:0/i-18:0); PA(20:0/i-19:0); PA(20:0/i-20:0); PA(20:0/i-21:0); PA(20:0/i-22:0); PA(20:0/i-24:0); PA(20:0/LTE4); PA(20:0/PGD1); PA(20:0/PGD2); PA(20:0/PGE1); PA(20:0/PGE2); PA(20:0/PGF1alpha); PA(20:0/PGF2alpha); PA(20:0/PGJ2); PA(20:0/TXB2); PA(20:1(11Z)/14:0); PA(20:1(11Z)/14:1(9Z)); PA(20:1(11Z)/15:0); PA(20:1(11Z)/16:0); PA(20:1(11Z)/16:1(9Z)); PA(20:1(11Z)/18:0); PA(20:1(11Z)/18:1(11Z)); PA(20:1(11Z)/18:1(12Z)-2OH(9,10)); PA(20:1(11Z)/18:1(12Z)-O(9S,10R)); PA(20:1(11Z)/18:1(9Z)); PA(20:1(11Z)/18:1(9Z)-O(12,13)); PA(20:1(11Z)/18:2(10E,12Z)+=O(9)); PA(20:1(11Z)/18:2(9Z,11E)+=O(13)); PA(20:1(11Z)/18:2(9Z,12Z)); PA(20:1(11Z)/18:3(10,12,15)-OH(9)); PA(20:1(11Z)/18:3(6Z,9Z,12Z)); PA(20:1(11Z)/18:3(9,11,15)-OH(13)); PA(20:1(11Z)/18:3(9Z,12Z,15Z)); PA(20:1(11Z)/18:4(6Z,9Z,12Z,15Z)); PA(20:1(11Z)/20:0); PA(20:1(11Z)/20:1(11Z)); PA(20:1(11Z)/20:2(11Z,14Z)); PA(20:1(11Z)/20:3(5Z,11Z,14Z)-O(8,9)); PA(20:1(11Z)/20:3(5Z,8Z,11Z)); PA(20:1(11Z)/20:3(5Z,8Z,11Z)-O(14R,15S)); PA(20:1(11Z)/20:3(5Z,8Z,14Z)-O(11S,12R)); PA(20:1(11Z)/20:3(6,8,11)-OH(5)); PA(20:1(11Z)/20:3(8Z,11Z,14Z)); PA(20:1(11Z)/20:3(8Z,11Z,14Z)-2OH(5,6)); PA(20:1(11Z)/20:3(8Z,11Z,14Z)-O(5,6)); PA(20:1(11Z)/20:4(5E,8Z,12Z,14Z)-OH(11R)); PA(20:1(11Z)/20:4(5Z,7E,11Z,14Z)-OH(9)); PA(20:1(11Z)/20:4(5Z,8Z,10E,14Z)-OH(12S)); PA(20:1(11Z)/20:4(5Z,8Z,11Z,13E)+=O(15)); PA(20:1(11Z)/20:4(5Z,8Z,11Z,13E)-OH(15S)); PA(20:1(11Z)/20:4(5Z,8Z,11Z,14Z)); PA(20:1(11Z)/20:4(5Z,8Z,11Z,14Z)-OH(16R)); PA(20:1(11Z)/20:4(5Z,8Z,11Z,14Z)-OH(17)); PA(20:1(11Z)/20:4(5Z,8Z,11Z,14Z)-OH(18R)); PA(20:1(11Z)/20:4(5Z,8Z,11Z,14Z)-OH(19S)); PA(20:1(11Z)/20:4(5Z,8Z,11Z,14Z)-OH(20)); PA(20:1(11Z)/20:4(6E,8Z,11Z,13E)-2OH(5S,15S)); PA(20:1(11Z)/20:4(6E,8Z,11Z,14Z)+=O(5)); PA(20:1(11Z)/20:4(6E,8Z,11Z,14Z)-OH(5S)); PA(20:1(11Z)/20:4(6Z,8E,10E,14Z)-2OH(5S,12R)); PA(20:1(11Z)/20:4(7E,9E,11Z,13E)-3OH(5S,6R,15S)); PA(20:1(11Z)/20:4(8Z,11Z,14Z,17Z)); PA(20:1(11Z)/20:4(8Z,11Z,14Z,17Z)-2OH(5S,6R)); PA(20:1(11Z)/20:5(5Z,8Z,10E,14Z,17Z)-OH(12)); PA(20:1(11Z)/20:5(5Z,8Z,11Z,14Z,16E)-OH(18)); PA(20:1(11Z)/20:5(5Z,8Z,11Z,14Z,16E)-OH(18R)); PA(20:1(11Z)/20:5(5Z,8Z,11Z,14Z,17Z)); PA(20:1(11Z)/20:5(6E,8Z,11Z,14Z,17Z)-OH(5)); PA(20:1(11Z)/20:5(7Z,9Z,11E,13E,17Z)-3OH(5,6,15)); PA(20:1(11Z)/22:0); PA(20:1(11Z)/22:1(13Z)); PA(20:1(11Z)/22:2(13Z,16Z)); PA(20:1(11Z)/22:4(7Z,10Z,13Z,16Z)); PA(20:1(11Z)/22:5(4Z,7Z,10Z,13Z,16Z)); PA(20:1(11Z)/22:5(4Z,7Z,10Z,13Z,19Z)-O(16,17)); PA(20:1(11Z)/22:5(7Z,10Z,13Z,16Z,19Z)); PA(20:1(11Z)/22:6(4Z,7Z,10Z,12E,16Z,19Z)-OH(14)); PA(20:1(11Z)/22:6(4Z,7Z,10Z,13E,15E,19Z)-OH(17)); PA(20:1(11Z)/22:6(4Z,7Z,10Z,13Z,16Z,19Z)); PA(20:1(11Z)/22:6(4Z,7Z,11E,13Z,15E,19Z)-2OH(10S,17)); PA(20:1(11Z)/22:6(4Z,8Z,10Z,13Z,16Z,19Z)-OH(7)); PA(20:1(11Z)/22:6(5Z,7Z,10Z,13Z,16Z,19Z)-OH(4)); PA(20:1(11Z)/22:6(5Z,8E,10Z,13Z,15E,19Z)-2OH(7S, 17S)); PA(20:1(11Z)/24:0); PA(20:1(11Z)/24:1(15Z)); PA(20:1(11Z)/5-iso PGF2VI); PA(20:1(11Z)/6 keto-PGF1alpha); PA(20:1(11Z)/LTE4); PA(20:1(11Z)/PGD1); PA(20:1(11Z)/PGD2); PA(20:1(11Z)/PGE1); PA(20:1(11Z)/PGE2); PA(20:1(11Z)/PGF1alpha); PA(20:1(11Z)/PGF2alpha); PA(20:1(11Z)/PGJ2); PA(20:1(11Z)/TXB2); PA(20:2(11Z,14Z)/14:0); PA(20:2(11Z,14Z)/14:1(9Z)); PA(20:2(11Z,14Z)/15:0); PA(20:2(11Z,14Z)/16:0); PA(20:2(11Z,14Z)/16:1(9Z)); PA(20:2(11Z,14Z)/18:0); PA(20:2(11Z,14Z)/18:1(11Z)); PA(20:2(11Z,14Z)/18:1(12Z)-2OH(9,10)); PA(20:2(11Z,14Z)/18:1(12Z)-O(9S,10R)); PA(20:2(11Z,14Z)/18:1(9Z)); PA(20:2(11Z,14Z)/18:1(9Z)-O(12,13)); PA(20:2(11Z,14Z)/18:2(10E,12Z)+=O(9)); PA(20:2(11Z,14Z)/18:2(9Z,11E)+=O(13)); PA(20:2(11Z,14Z)/18:2(9Z,12Z)); PA(20:2(11Z,14Z)/18:3(10,12,15)-OH(9)); PA(20:2(11Z,14Z)/18:3(6Z,9Z,12Z)); PA(20:2(11Z,14Z)/18:3(9,11,15)-OH(13)); PA(20:2(11Z,14Z)/18:3(9Z,12Z,15Z)); PA(20:2(11Z,14Z)/18:4(6Z,9Z,12Z,15Z)); PA(20:2(11Z,14Z)/20:0); PA(20:2(11Z,14Z)/20:1(11Z)); PA(20:2(11Z,14Z)/20:2(11Z,14Z)); PA(20:2(11Z,14Z)/20:3(5Z,11Z,14Z)-O(8,9)); PA(20:2(11Z,14Z)/20:3(5Z,8Z,11Z)); PA(20:2(11Z,14Z)/20:3(5Z,8Z,11Z)-O(14R,15S)); PA(20:2(11Z,14Z)/20:3(5Z,8Z,14Z)-O(11S,12R)); PA(20:2(11Z,14Z)/20:3(6,8,11)-OH(5)); PA(20:2(11Z,14Z)/20:3(8Z,11Z,14Z)); PA(20:2(11Z,14Z)/20:3(8Z,11Z,14Z)-2OH(5,6)); PA(20:2(11Z,14Z)/20:3(8Z,11Z,14Z)-O(5,6)); PA(20:2(11Z,14Z)/20:4(5E,8Z,12Z,14Z)-OH(11R)); PA(20:2(11Z,14Z)/20:4(5Z,7E,11Z,14Z)-OH(9)); PA(20:2(11Z,14Z)/20:4(5Z,8Z,10E,14Z)-OH(12S)); PA(20:2(11Z,14Z)/20:4(5Z,8Z,11Z,13E)+=O(15)); PA(20:2(11Z,14Z)/20:4(5Z,8Z,11Z,13E)-OH(15S)); PA(20:2(11Z,14Z)/20:4(5Z,8Z,11Z,14Z)); PA(20:2(11Z,14Z)/20:4(5Z,8Z,11Z,14Z)-OH(16R)); PA(20:2(11Z,14Z)/20:4(5Z,8Z,11Z,14Z)-OH(17)); PA(20:2(11Z,14Z)/20:4(5Z,8Z,11Z,14Z)-OH(18R)); PA(20:2(11Z,14Z)/20:4(5Z,8Z,11Z,14Z)-OH(19S)); PA(20:2(11Z,14Z)/20:4(5Z,8Z,11Z,14Z)-OH(20)); PA(20:2(11Z,14Z)/20:4(6E,8Z,11Z,13E)-2OH(5S,15S)); PA(20:2(11Z,14Z)/20:4(6E,8Z,11Z,14Z)+=O(5)); PA(20:2(11Z,14Z)/20:4(6E,8Z,11Z,14Z)-OH(5S)); PA(20:2(11Z,14Z)/20:4(6Z,8E,10E,14Z)-2OH(5S,12R)); PA(20:2(11Z,14Z)/20:4(7E,9E,11Z,13E)-3OH(5S,6R,15S)); PA(20:2(11Z,14Z)/20:4(8Z,11Z,14Z,17Z)); PA(20:2(11Z,14Z)/20:4(8Z,11Z,14Z,17Z)-2OH(5S,6R)); PA(20:2(11Z,14Z)/20:5(5Z,8Z,10E,14Z,17Z)-OH(12)); PA(20:2(11Z,14Z)/20:5(5Z,8Z,11Z,14Z,16E)-OH(18)); PA(20:2(11Z,14Z)/20:5(5Z,8Z,11Z,14Z,16E)-OH(18R)); PA(20:2(11Z,14Z)/20:5(5Z,8Z,11Z,14Z,17Z)); PA(20:2(11Z,14Z)/20:5(6E,8Z,11Z,14Z,17Z)-OH(5)); PA(20:2(11Z,14Z)/20:5(7Z,9Z,11E,13E,17Z)-3OH(5,6,15)); PA(20:2(11Z,14Z)/22:0); PA(20:2(11Z,14Z)/22:1(13Z)); PA(20:2(11Z,14Z)/22:2(13Z,16Z)); PA(20:2(11Z,14Z)/22:4(7Z,10Z,13Z,16Z)); PA(20:2(11Z,14Z)/22:5(4Z,7Z,10Z,13Z,16Z)); PA(20:2(11Z,14Z)/22:5(4Z,7Z,10Z,13Z,19Z)-O(16,17)); PA(20:2(11Z,14Z)/22:5(7Z,10Z,13Z,16Z,19Z)); PA(20:2(11Z,14Z)/22:6(4Z,7Z,10Z,12E,16Z,19Z)-OH(14)); PA(20:2(11Z,14Z)/22:6(4Z,7Z,10Z,13E,15E,19Z)-OH(17)); PA(20:2(11Z,14Z)/22:6(4Z,7Z,10Z,13Z,16Z,19Z)); PA(20:2(11Z,14Z)/22:6(4Z,7Z,11E,13Z,15E,19Z)-2OH(10S,17)); PA(20:2(11Z,14Z)/22:6(4Z,8Z,10Z,13Z,16Z,19Z)-OH(7)); PA(20:2(11Z,14Z)/22:6(5Z,7Z,10Z,13Z,16Z,19Z)-OH(4)); PA(20:2(11Z,14Z)/22:6(5Z,8E,10Z,13Z,15E,19Z)-2OH(7S, 17S)); PA(20:2(11Z,14Z)/24:0); PA(20:2(11Z,14Z)/24:1(15Z)); PA(20:2(11Z,14Z)/5-iso PGF2VI); PA(20:2(11Z,14Z)/6 keto-PGF1alpha); PA(20:2(11Z,14Z)/LTE4); PA(20:2(11Z,14Z)/PGD1); PA(20:2(11Z,14Z)/PGD2); PA(20:2(11Z,14Z)/PGE1); PA(20:2(11Z,14Z)/PGE2); PA(20:2(11Z,14Z)/PGF1alpha); PA(20:2(11Z,14Z)/PGF2alpha)

Protein: Probable phospholipid-transporting ATPase IM (gene ATP8B4, UniProt Q8TF62, HMDBP01463, locus 15q21.2); also called ATPase class I type 8B member 4 (part 14 of 22)